# Peroxisome - Pseudonocardia sp. DSM 110487
KEGG pathway psds04146
Organism: Pseudonocardia sp. DSM 110487 (Prokaryotes > Bacteria > Actinomycetota > Pseudonocardia)
Projected from a reference pathway through KEGG orthologs, so not all of it need apply to this organism.
Only part of this genome's gene assignments is listed here.
Class: Cellular Processes > Transport and catabolism

Genes
* K1T35_42625: NADP-dependent isocitrate dehydrogenase [K00031; EC 1.1.1.42]
* K1T35_45890: acyl-CoA dehydrogenase family protein [K00232; EC 1.3.3.6]
* K1T35_03760: aminotransferase class V-fold PLP-dependent enzyme [K00830; EC 2.6.1.44, 2.6.1.45, 2.6.1.51]
* K1T35_09565: hydroxymethylglutaryl-CoA lyase [K01640; EC 4.1.3.4]
* K1T35_19470: hydroxymethylglutaryl-CoA lyase [K01640; EC 4.1.3.4]
* K1T35_42085: hydroxymethylglutaryl-CoA lyase [K01640; EC 4.1.3.4]
* K1T35_43505: CoA transferase [K01796; EC 5.1.99.4]
* K1T35_06380: acyl-CoA synthetase [K01897; EC 6.2.1.3]
* K1T35_30475: AMP-dependent synthetase/ligase [K01897; EC 6.2.1.3]
* K1T35_36100: AMP-binding protein [K01897; EC 6.2.1.3]
* K1T35_43385: long-chain fatty acid--CoA ligase [K01897; EC 6.2.1.3]
* K1T35_43610: AMP-binding protein [K01897; EC 6.2.1.3]
* K1T35_44370: AMP-binding protein [K01897; EC 6.2.1.3]
* nudC (K1T35_06055): (GenBank) NAD(+) diphosphatase [K03426; EC 3.6.1.22]
* K1T35_08195: superoxide dismutase [K04564; EC 1.15.1.1]
* K1T35_27085: superoxide dismutase [K04564; EC 1.15.1.1]
* K1T35_02630: superoxide dismutase family protein [K04565; EC 1.15.1.1]
